# Cardiolipin Biosynthesis CL(a-13:0/i-13:0/a-15:0/i-24:0) (SMP0045630, PW046536)

Organism: Homo sapiens
Category: Disease

## Steps
1. NADH + Dihydroxyacetone phosphate + Hydrogen Ion => NAD + Glycerol 3-phosphate; catalyst: Glycerol-3-phosphate dehydrogenase [NAD(+)], cytoplasmic (GPD1)
2. Anteisotridecanoyl-CoA + Glycerol 3-phosphate => Coenzyme A + LPA(a-13:0/0:0); catalyst: Glycerol-3-phosphate acyltransferase 1, mitochondrial (GPAM)
3. LPA(a-13:0/0:0) + Isotridecanoyl-CoA => Coenzyme A + PA(a-13:0/i-13:0); catalyst: 1-acyl-sn-glycerol-3-phosphate acyltransferase epsilon (AGPAT5)
4. Cytidine triphosphate + PA(a-13:0/i-13:0) => CDP-DG(a-13:0/i-13:0) + Pyrophosphate; catalyst: Phosphatidate cytidylyltransferase 2 (CDS2); EC 2.7.7.41
5. CDP-DG(a-13:0/i-13:0) + Glycerol 3-phosphate => Cytidine monophosphate + PGP(a-13:0/i-13:0); catalyst: CDP-diacylglycerol--glycerol-3-phosphate 3-phosphatidyltransferase, mitochondrial (PGS1); EC 2.7.8.5
6. PGP(a-13:0/i-13:0) + Water => PG(a-13:0/i-13:0) + Phosphate; catalyst: Phosphatidylglycerophosphatase and protein-tyrosine phosphatase 1 (PTPMT1)
7. CDP-DG(a-15:0/i-24:0) + PG(a-13:0/i-13:0) => Cytidine monophosphate + CL(a-13:0/i-13:0/a-15:0/i-24:0); catalyst: Cardiolipin synthase (CRLS1)

## Linked pathways
Glycolysis via Dihydroxyacetone phosphate

## Proteins
Phosphatidate cytidylyltransferase 2 (CDS2, O95674); Cardiolipin synthase (CRLS1, Q9UJA2); CDP-diacylglycerol--glycerol-3-phosphate 3-phosphatidyltransferase, mitochondrial (PGS1, Q32NB8); Glycerol-3-phosphate acyltransferase 1, mitochondrial (GPAM, Q9HCL2); Glycerol-3-phosphate dehydrogenase [NAD(+)], cytoplasmic (GPD1, P21695); Phosphatidylglycerophosphatase and protein-tyrosine phosphatase 1 (PTPMT1, Q8WUK0); 1-acyl-sn-glycerol-3-phosphate acyltransferase epsilon (AGPAT5, Q9NUQ2)

## Metabolites
Anteisotridecanoyl-CoA; CDP-DG(a-13:0/i-13:0); CDP-DG(a-15:0/i-24:0); CL(a-13:0/i-13:0/a-15:0/i-24:0); Coenzyme A; Cytidine monophosphate; Cytidine triphosphate; Dihydroxyacetone phosphate; Glycerol 3-phosphate; Hydrogen Ion; Isotridecanoyl-CoA; LPA(a-13:0/0:0); NAD; NADH; PA(a-13:0/i-13:0); PG(a-13:0/i-13:0); PGP(a-13:0/i-13:0); Phosphate; Pyrophosphate; Water

## Description
Cardiolipin (CL) is an important component of the inner mitochondrial membrane where it constitutes about 20% of the total lipid composition. It is essential for the optimal function of numerous enzymes that are involved in mitochondrial energy metabolism. (Wikipedia) Cardiolipin biosynthesis occurs mainly in the mitochondria, but there also exists an alternative synthesis route for CDP-diacylglycerol that takes place in the endoplasmic reticulum. This second route may supplement this pathway. All membrane-localized enzymes are coloured dark green in the image. First, dihydroxyacetone phosphate (or glycerone phosphate) from glycolysis is used by the cytosolic enzyme glycerol-3-phosphate dehydrogenase [NAD(+)] to synthesize sn-glycerol 3-phosphate. Second, the mitochondrial outer membrane enzyme glycerol-3-phosphate acyltransferase esterifies an acyl-group to the sn-1 position of sn-glycerol 3-phosphate to form 1-acyl-sn-glycerol 3-phosphate (lysophosphatidic acid or LPA). Third, the enzyme 1-acyl-sn-glycerol-3-phosphate acyltransferase converts LPA into phosphatidic acid (PA or 1,2-diacyl-sn-glycerol 3-phosphate) by esterifying an acyl-group to the sn-2 position of the glycerol backbone. PA is then transferred to the inner mitochondrial membrane to continue cardiolipin synthesis. Fourth, magnesium-dependent phosphatidate cytidylyltransferase catalyzes the conversion of PA into CDP-diacylglycerol. Fifth, CDP-diacylglycerol--glycerol-3-phosphate 3-phosphatidyltransferase synthesizes phosphatidylglycerophosphate (PGP). Sixth, phosphatidylglycerophosphatase and protein-tyrosine phosphatase dephosphorylates PGP to form phosphatidylglycerol (PG). Last, cardiolipin synthase catalyzes the synthesis of cardiolipin by transferring a phosphatidyl group from a second CDP-diacylglycerol to PG. It requires a divalent metal cation cofactor. Newly synthesized cardiolipins undergo remodeling, a process carried out by the enzyme tafazzin. A mutated tafazzin gene disrupts this post-synthetic remodeling and causes Barth syndrome (BTHS), an X-linked human disease (PMID: 16973164). BTHS patients seem to lack acyl specificity and consequently, many potential cardiolipin species can exist (PMID: 16226238).

## References
PMID 16678169, PMID 21173190, PMID 22409430, PMID 18238778, PMID 16460752, PMID 24549054, PMID 7772607, PMID 14702039, PMID 17974005